Organism: Saccharomyces cerevisiae
Category: Metabolite Pathway / Metabolic

Description
The biosynthesis of cardiolipin (CL) begins in the endoplasmic reticulum. Glycerone phosphate interacts with an NADPH resulting in the release of NADP and glycerol 3-phosphate. Glycerol 3-phosphate reacts with glycerol-3-phosphate O-acyltransferase resulting in the release of 1-acyl-sn-glycerol 3-phosphate (lysophosphatidic acid or LysoPA). The resulting compound reacts with an acyl-CoA via lysophosphatidate acyltransferase, resulting in the release of a phosphatidic acid (PA or 1,2-diacyl-sn-glycerol 3-phosphate). Phosphatidic acid is transported to the mitochondrial outer membrane. Once in, it gets transported into the mitochondrial inner membrane. The phosphatidic acid reacts with cytidine triphosphate through a phosphatidate cytidyltransferase resulting in the release of a CDP-diacylglycerol (CDP-DG). The resulting compound reacts with a glycerol 3-phosphate through a CDP-diacylglycerol-glycerol-3-phosphate 3-phosphatidyltransferase resulting in the release of cytidine monophosphate and phosphatidylglycerophosphate (PGP). PGP reacts with phosphatidylglycerophosphatase GEP4 resulting in the release of phosphatidylglycerol (PG). PG reacts with a CDP-DG through a cardiolipin synthase resulting in the release of CL and cytidine monophosphate. Cardiolipin remodelling begins with the removal of an acyl chain to form 1-monolysocardiolipin (1-MLCL) via the lipase Cld1p. This is followed by the enzyme Taz1p transferring an acyl chain from a phospholipid (e.g. phosphatidylcholine) to reform cardiolipin.

Proteins
Glycerol-3-phosphate O-acyltransferase 2 (GPT2, P36148); Glycerol-3-phosphate O-acyltransferase 1 (SCT1, P32784); acyl-CoA:lyso-phospholipid acyltransferase (ALE1, Q08548); Probable 1-acyl-sn-glycerol-3-phosphate acyltransferase (SLC1, P33333); Lipase 4 (TGL4, P36165); Lysophosphatidic acid:oleoyl-CoA acyltransferase 1 (LOA1, Q06508); Lipase 5 (TGL5, Q12043); CDP-diacylglycerol--glycerol-3-phosphate 3-phosphatidyltransferase (PGS1, P25578); Phosphatidate cytidylyltransferase, mitochondrial (TAM41, P53230); Phosphatidylglycerophosphatase GEP4, mitochondrial (GEP4, P38812); Protein UPS1, mitochondrial (UPS1, Q05776); Mitochondrial distribution and morphology protein 34 (MDM34, P53083); Phosphatidate cytidylyltransferase (CDS1, P38221); Mitochondrial distribution and morphology protein 35 (MDM35, O60200); Maintenance of mitochondrial morphology protein 1 (MMM1, P41800); Mitochondrial distribution and morphology protein 10 (MDM10, P18409); Mitochondrial distribution and morphology protein 12 (MDM12, Q92328); Cardiolipin synthase (CMP-forming) (CRD1, Q07560); lipase Cldp1 (CENPK1137D_3078, N1P9W4); transacylase Taz1p (CENPK1137D_1833, N1NWI7)

Metabolites
(2E)-Hexadecenoyl-CoA; 1-MLCL(0:0/10:0/10:0/23:1(9Z)); 1-palmitoylglycerol 3-phosphate; 2-MLCL(10:0/10:0/23:1(9Z)/0:0); CDP-DG(10:0/10:0); CDP-DG(23:1(9Z)/29:0); CL(10:0/10:0/23:1(9Z)/29:0); Coenzyme A; Cytidine monophosphate; Cytidine triphosphate; Glycerol 3-phosphate; Glycerone phosphate; Hydrogen Ion; NADP; NADPH; PA(10:0/10:0); PG(10:0/10:0); PGP(10:0/10:0); Palmityl-CoA; Phosphate; Pyrophosphate; Water

Reactions
1. Hydrogen Ion + Glycerone phosphate + NADPH => NADP + Glycerol 3-phosphate
2. (2E)-Hexadecenoyl-CoA + Glycerol 3-phosphate => Coenzyme A + 1-palmitoylglycerol 3-phosphate; catalyst: Glycerol-3-phosphate O-acyltransferase (GPT2, SCT1)
3. Palmityl-CoA + 1-palmitoylglycerol 3-phosphate => Coenzyme A + PA(10:0/10:0); catalyst: oleoyl-CoA: lysophosphatidate acyltransferase (LOA1, ALE1, TGL4, SLC1, TGL5)
4. Transport: PA(10:0/10:0) [Mitochondrial Outer Membrane] => PA(10:0/10:0) [Inner Membrane]; transporter: Ups1/Mdm35p heterodimer (UPS1, MDM35)
5. Transport: PA(10:0/10:0) [Endoplasmic Reticulum] => PA(10:0/10:0) [Mitochondrial Outer Membrane]; transporter: ERMES COMPLEX (MMM1, MDM12, MDM10, MDM34)
6. Cytidine triphosphate + Hydrogen Ion + PA(10:0/10:0) => CDP-DG(10:0/10:0) + Pyrophosphate; catalyst: Phosphatidate cytidylyltransferase (CDS1, TAM41); EC 2.7.7.41
7. CDP-DG(10:0/10:0) + Glycerol 3-phosphate => Cytidine monophosphate + PGP(10:0/10:0) + Hydrogen Ion; catalyst: CDP-diacylglycerol--glycerol-3-phosphate 3-phosphatidyltransferase (PGS1); EC 2.7.8.5
8. PGP(10:0/10:0) + Water => PG(10:0/10:0) + Phosphate; catalyst: Phosphatidylglycerophosphatase GEP4, mitochondrial (GEP4); EC 3.1.3.27
9. PG(10:0/10:0) + CDP-DG(23:1(9Z)/29:0) => Cytidine monophosphate + Hydrogen Ion + CL(10:0/10:0/23:1(9Z)/29:0); catalyst: Cardiolipin synthase (CMP-forming) (CRD1); EC 2.7.8.41
10. CL(10:0/10:0/23:1(9Z)/29:0) => CL(10:0/10:0/23:1(9Z)/29:0) (the change is not specified)
11. CL(10:0/10:0/23:1(9Z)/29:0) => 1-MLCL(0:0/10:0/10:0/23:1(9Z)); catalyst: lipase Cldp1 (CENPK1137D_3078)
12. 1-MLCL(0:0/10:0/10:0/23:1(9Z)) => 2-MLCL(10:0/10:0/23:1(9Z)/0:0)
13. 2-MLCL(10:0/10:0/23:1(9Z)/0:0) => 2-MLCL(10:0/10:0/23:1(9Z)/0:0) (the change is not specified)
14. 2-MLCL(10:0/10:0/23:1(9Z)/0:0) => CL(10:0/10:0/23:1(9Z)/29:0); catalyst: transacylase Taz1p (CENPK1137D_1833)

References
PMID 8196651, PMID 7961476, PMID 15210723, PMID 7476212, PMID 8789261, PMID 9169874, PMID 11544256, PMID 8196765, PMID 24374639, PMID 7608137, PMID 1332308, PMID 8972579, PMID 8203164

Pathway: Cardiolipin Biosynthesis CL(10:0/10:0/23:1(9Z)/29:0) (SMP0002909, PW003707)